# Cardiolipin Biosynthesis CL(i-12:0/i-24:0/i-12:0/i-19:0) (SMP0054735, PW055643)

Organism: Homo sapiens
Category: Disease

## Description
Cardiolipin (CL) is an important component of the inner mitochondrial membrane where it constitutes about 20% of the total lipid composition. It is essential for the optimal function of numerous enzymes that are involved in mitochondrial energy metabolism. (Wikipedia) Cardiolipin biosynthesis occurs mainly in the mitochondria, but there also exists an alternative synthesis route for CDP-diacylglycerol that takes place in the endoplasmic reticulum. This second route may supplement this pathway. All membrane-localized enzymes are coloured dark green in the image. First, dihydroxyacetone phosphate (or glycerone phosphate) from glycolysis is used by the cytosolic enzyme glycerol-3-phosphate dehydrogenase [NAD(+)] to synthesize sn-glycerol 3-phosphate. Second, the mitochondrial outer membrane enzyme glycerol-3-phosphate acyltransferase esterifies an acyl-group to the sn-1 position of sn-glycerol 3-phosphate to form 1-acyl-sn-glycerol 3-phosphate (lysophosphatidic acid or LPA). Third, the enzyme 1-acyl-sn-glycerol-3-phosphate acyltransferase converts LPA into phosphatidic acid (PA or 1,2-diacyl-sn-glycerol 3-phosphate) by esterifying an acyl-group to the sn-2 position of the glycerol backbone. PA is then transferred to the inner mitochondrial membrane to continue cardiolipin synthesis. Fourth, magnesium-dependent phosphatidate cytidylyltransferase catalyzes the conversion of PA into CDP-diacylglycerol. Fifth, CDP-diacylglycerol--glycerol-3-phosphate 3-phosphatidyltransferase synthesizes phosphatidylglycerophosphate (PGP). Sixth, phosphatidylglycerophosphatase and protein-tyrosine phosphatase dephosphorylates PGP to form phosphatidylglycerol (PG). Last, cardiolipin synthase catalyzes the synthesis of cardiolipin by transferring a phosphatidyl group from a second CDP-diacylglycerol to PG. It requires a divalent metal cation cofactor. Newly synthesized cardiolipins undergo remodeling, a process carried out by the enzyme tafazzin. A mutated tafazzin gene disrupts this post-synthetic remodeling and causes Barth syndrome (BTHS), an X-linked human disease (PMID: 16973164). BTHS patients seem to lack acyl specificity and consequently, many potential cardiolipin species can exist (PMID: 16226238).

## Reactions and transport
1. NADH + Dihydroxyacetone phosphate + Hydrogen Ion => NAD + Glycerol 3-phosphate; catalyst: Glycerol-3-phosphate dehydrogenase [NAD(+)], cytoplasmic (GPD1)
2. Isododecanoyl-CoA + Glycerol 3-phosphate => Coenzyme A + LPA(i-12:0/0:0); catalyst: Glycerol-3-phosphate acyltransferase 1, mitochondrial (GPAM)
3. LPA(i-12:0/0:0) + Isotetracosanoyl-CoA => Coenzyme A + PA(i-12:0/i-24:0); catalyst: 1-acyl-sn-glycerol-3-phosphate acyltransferase epsilon (AGPAT5)
4. PA(i-12:0/i-24:0) + Cytidine triphosphate => CDP-DG(i-12:0/i-24:0) + Pyrophosphate; catalyst: Phosphatidate cytidylyltransferase 2 (CDS2); EC 2.7.7.41
5. CDP-DG(i-12:0/i-24:0) + Glycerol 3-phosphate => Cytidine monophosphate + PGP(i-12:0/i-24:0); catalyst: CDP-diacylglycerol--glycerol-3-phosphate 3-phosphatidyltransferase, mitochondrial (PGS1); EC 2.7.8.5
6. Water + PGP(i-12:0/i-24:0) => PG(i-12:0/i-24:0) + Phosphate; catalyst: Phosphatidylglycerophosphatase and protein-tyrosine phosphatase 1 (PTPMT1)
7. PG(i-12:0/i-24:0) + CDP-DG(i-12:0/i-19:0) => Cytidine monophosphate + CL(i-12:0/i-24:0/i-12:0/i-19:0); catalyst: Cardiolipin synthase (CRLS1)

## Linked pathways
Glycolysis via Dihydroxyacetone phosphate

## Proteins
Phosphatidate cytidylyltransferase 2 (CDS2, O95674); Cardiolipin synthase (CRLS1, Q9UJA2); CDP-diacylglycerol--glycerol-3-phosphate 3-phosphatidyltransferase, mitochondrial (PGS1, Q32NB8); Glycerol-3-phosphate acyltransferase 1, mitochondrial (GPAM, Q9HCL2); Glycerol-3-phosphate dehydrogenase [NAD(+)], cytoplasmic (GPD1, P21695); Phosphatidylglycerophosphatase and protein-tyrosine phosphatase 1 (PTPMT1, Q8WUK0); 1-acyl-sn-glycerol-3-phosphate acyltransferase epsilon (AGPAT5, Q9NUQ2)

## Metabolites
CDP-DG(i-12:0/i-19:0); CDP-DG(i-12:0/i-24:0); CL(i-12:0/i-24:0/i-12:0/i-19:0); Coenzyme A; Cytidine monophosphate; Cytidine triphosphate; Dihydroxyacetone phosphate; Glycerol 3-phosphate; Hydrogen Ion; Isododecanoyl-CoA; Isotetracosanoyl-CoA; LPA(i-12:0/0:0); NAD; NADH; PA(i-12:0/i-24:0); PG(i-12:0/i-24:0); PGP(i-12:0/i-24:0); Phosphate; Pyrophosphate; Water

## References
PMID 16678169, PMID 21173190, PMID 22409430, PMID 18238778, PMID 16460752, PMID 24549054, PMID 7772607, PMID 14702039, PMID 17974005